L_lactis_fbc_delGLNS_delGLUSx_delGLUSy (behzadk/ParaGEM): Histidine metabolism
Organism: an organism or community that the file does not name
9 reactions and 10 genes.
The model file names no subsystems; reactions are grouped by the subsystem or pathway that their identifiers have in BiGG, VMH, KEGG or MetaCyc, so a group may be only a fragment of its pathway.

- 1-(5-Phosphoribosyl)-5-[(5-phosphoribosylamino)methylideneamino]imidazole-4-carboxamide ⇌ 5-[(5-phospho-1-deoxyribulos-1-ylamino)methylideneamino]-1-(5-phosphoribosyl)imidazole-4-carboxamide in the cytosol. 1-(5-phosphoribosyl)-5-[(5-phosphoribosylamino)methylideneamino)imidazole-4-carboxamide isomerase (EC 5.3.1.16), encoded by AAK05311_1.
- L-Glutamine + 5-[(5-phospho-1-deoxyribulos-1-ylamino)methylideneamino]-1-(5-phosphoribosyl)imidazole-4-carboxamide → 5-Amino-1-(5-Phospho-D-ribosyl)imidazole-4-carboxamide + D-erythro-1-(Imidazol-4-yl)glycerol 3-phosphate + L-Glutamate + H+ in the cytosol. Imidazole-glycerol-3-phosphate synthase (EC 4.1.3.-), encoded by AAK05310_1 and AAK05312_1.
- D-erythro-1-(Imidazol-4-yl)glycerol 3-phosphate → H2O + 3-(Imidazol-4-yl)-2-oxopropyl phosphate in the cytosol. Imidazoleglycerol-phosphate dehydratase (EC 4.2.1.19), encoded by AAK05308_1.
- L-Glutamate + 3-(Imidazol-4-yl)-2-oxopropyl phosphate → 2-Oxoglutarate + L-Histidinol phosphate in the cytosol. Histidinol-phosphate transaminase (EC 2.6.1.9), encoded by AAK05304_1.
- H2O + L-Histidinol phosphate → L-Histidinol + Phosphate in the cytosol. Histidinol-phosphatase (EC 3.1.3.15), encoded by AAK05308_1 or AAK05314_1.
- H2O + L-Histidinol + 2 NAD+ → 3 H+ + L-Histidine + 2 NADH in the cytosol. Histidinol dehydrogenase (EC 1.1.1.23), encoded by AAK05307_1.
- ATP + Alpha-D-Ribose 5-phosphate ⇌ AMP + H+ + 5-Phospho-alpha-D-ribose 1-diphosphate in the cytosol. Phosphoribosylpyrophosphate synthetase (EC 2.7.6.1), encoded by AAK04912_1.
- ATP + 5-Phospho-alpha-D-ribose 1-diphosphate → Diphosphate + 1-(5-Phosphoribosyl)-ATP in the cytosol. ATP phosphoribosyltransferase (EC 2.4.2.17), encoded by AAK05306_1.
- H2O + 1-(5-Phosphoribosyl)-ATP → H+ + Diphosphate + 1-(5-Phosphoribosyl)-AMP in the cytosol. Phosphoribosyl-ATP pyrophosphatase (EC 3.6.1.31), encoded by AAK05313_1.